Histidine metabolism in an organism or community that the file does not name
Subsystem of RPal_CGA009_base (Unsaif/metabolic_modelling_advancements), a genome-scale metabolic model of an organism or community that the file does not name. It holds 15 reactions and 16 genes.
The model file names no subsystems; reactions are grouped by the subsystem or pathway that their identifiers have in BiGG, VMH, KEGG or MetaCyc, so a group may be only a fragment of its pathway.

- H2O + N-Formyl-L-glutamate → Formate + L-Glutamate + 2 H+ in the cytosol. N-Formyl-L-glutamate amidohydrolase (EC 3.5.1.68), encoded by WP_011156441.1.
- L-Glutamate + 3-(Imidazol-4-yl)-2-oxopropyl phosphate → 2-Oxoglutarate + L-Histidinol phosphate in the cytosol. Histidinol-phosphate transaminase (EC 2.6.1.9), encoded by WP_011159973.1.
- H2O + L-Histidinol phosphate → L-Histidinol + Phosphate in the cytosol. Histidinol-phosphatase (EC 3.1.3.15), encoded by WP_011155877.1 or WP_011156472.1.
- H2O + L-Histidinol + 2 Nicotinamide adenine dinucleotide → 3 H+ + L-Histidine + 2 Nicotinamide adenine dinucleotide - reduced in the cytosol. Histidinol dehydrogenase (EC 1.1.1.23), encoded by WP_011160063.1.
- L-Histidine → Ammonium + Urocanate in the cytosol. Histidase r (EC 4.3.1.3), encoded by WP_011159416.1.
- H2O + Urocanate → 4-Imidazolone-5-propanoate in the cytosol. Urocanase (EC 4.2.1.49), no gene assigned.
- H2O + 4-Imidazolone-5-propanoate → H+ + N-Formimidoyl-L-glutamate in the cytosol. Imidazolonepropionase (EC 3.5.2.7), encoded by WP_011157656.1.
- H+ + H2O + N-Formimidoyl-L-glutamate → L-Glutamate + Formamide in the cytosol. Formimidoylglutamase (EC 3.5.3.8), no gene assigned.
- ATP + Alpha-D-Ribose 5-phosphate ⇌ AMP + H+ + 5-Phospho-alpha-D-ribose 1-diphosphate in the cytosol. Phosphoribosylpyrophosphate synthetase (EC 2.7.6.1), encoded by WP_011159683.1 or WP_011159896.1.
- ATP + 5-Phospho-alpha-D-ribose 1-diphosphate → Diphosphate + 1-(5-Phosphoribosyl)-ATP in the cytosol. ATP phosphoribosyltransferase (EC 2.4.2.17), encoded by WP_011156713.1.
- H2O + 1-(5-Phosphoribosyl)-ATP → H+ + Diphosphate + 1-(5-Phosphoribosyl)-AMP in the cytosol. Phosphoribosyl-ATP pyrophosphatase (EC 3.6.1.31), encoded by WP_011155882.1 or WP_011158932.1 or WP_011160237.1.
- H2O + 1-(5-Phosphoribosyl)-AMP → 1-(5-Phosphoribosyl)-5-[(5-phosphoribosylamino)methylideneamino]imidazole-4-carboxamide in the cytosol. Phosphoribosyl-AMP cyclohydrolase (EC 3.5.4.19), encoded by WP_011155882.1 or WP_011158932.1 or WP_011160237.1.
- 1-(5-Phosphoribosyl)-5-[(5-phosphoribosylamino)methylideneamino]imidazole-4-carboxamide ⇌ 5-[(5-phospho-1-deoxyribulos-1-ylamino)methylideneamino]-1-(5-phosphoribosyl)imidazole-4-carboxamide in the cytosol. 1-(5-phosphoribosyl)-5-[(5-phosphoribosylamino)methylideneamino)imidazole-4-carboxamide isomerase (EC 5.3.1.16), encoded by WP_011155880.1.
- L-Glutamine + 5-[(5-phospho-1-deoxyribulos-1-ylamino)methylideneamino]-1-(5-phosphoribosyl)imidazole-4-carboxamide → 5-Amino-1-(5-Phospho-D-ribosyl)imidazole-4-carboxamide + D-erythro-1-(Imidazol-4-yl)glycerol 3-phosphate + L-Glutamate + H+ in the cytosol. Imidazole-glycerol-3-phosphate synthase (EC 4.1.3.-), encoded by WP_011155879.1 and WP_011155881.1.
- D-erythro-1-(Imidazol-4-yl)glycerol 3-phosphate → H2O + 3-(Imidazol-4-yl)-2-oxopropyl phosphate in the cytosol. Imidazoleglycerol-phosphate dehydratase (EC 4.2.1.19), encoded by WP_011155877.1.

Genes: WP_011156713.1, WP_011159416.1, WP_011160063.1, WP_011155877.1, WP_011156472.1, WP_011159973.1, WP_011155879.1, WP_011155881.1, WP_011157656.1, WP_011156441.1, WP_011155882.1, WP_011158932.1, WP_011160237.1, WP_011155880.1, WP_011159683.1, WP_011159896.1